# Alanine, aspartate and glutamate metabolism - Neomoorella thermoacetica DSM 521
KEGG pathway mtho00250
Organism: Neomoorella thermoacetica DSM 521 (Prokaryotes > Bacteria > Clostridia > Neomoorella)
Genes are placed on KEGG's reference pathway by orthology. The organism may not use every step.
Class: Metabolism > Amino acid metabolism

Reactions:
  L-Glutamate <=> Ammonia + 2-Oxoglutarate. L-Glutamate + NADP+ + H2O <=> 2-Oxoglutarate + Ammonia + NADPH + H+ (R00248, EC 1.4.1.13). Catalysed by glutamate synthase (NADPH) small chain: gltD1 (MOTHE_c15090).
  L-Glutamine + 2-Oxoglutarate => L-Glutamate. 2 L-Glutamate + NADP+ <=> L-Glutamine + 2-Oxoglutarate + NADPH + H+ (R00114, EC 1.4.1.13). Catalysed by glutamate synthase (NADPH) small chain: gltD1.
  L-Glutamate => L-Glutamine. ATP + L-Glutamate + Ammonia <=> ADP + Orthophosphate + L-Glutamine (R00253, EC 6.3.1.2). Catalysed by glutamine synthetase: glnA1 (MOTHE_c12770), glnA2 (MOTHE_c12800), glnA3 (MOTHE_c17780), glnA4 (MOTHE_c23700).
  L-Glutamine => Ammonia + L-Glutamate. L-Glutamine + H2O <=> L-Glutamate + Ammonia (R00256, EC 3.5.1.2, 6.3.5.5). Catalysed by carbamoyl-phosphate synthase large subunit: purD1 (MOTHE_c06970), carB (MOTHE_c08280); carbamoyl-phosphate synthase small subunit: carA (MOTHE_c08270); phosphoribosylformylglycinamidine synthase subunit PurQ / glutaminase: purQ (MOTHE_c20970).
  L-Glutamine => Carbamoyl phosphate. 2 ATP + L-Glutamine + HCO3- + H2O <=> 2 ADP + Orthophosphate + L-Glutamate + Carbamoyl phosphate (R00575, EC 6.3.5.5). Catalysed by carbamoyl-phosphate synthase large subunit: purD1, carB; carbamoyl-phosphate synthase small subunit: carA.
  L-Glutamine => D-Glucosamine 6-phosphate. L-Glutamine + D-Fructose 6-phosphate <=> L-Glutamate + D-Glucosamine 6-phosphate (R00768, EC 2.6.1.16). Catalysed by glutamine---fructose-6-phosphate transaminase (isomerizing): glmS (MOTHE_c23110).
  L-Glutamine => 5-Phosphoribosylamine. 5-Phosphoribosylamine + Diphosphate + L-Glutamate <=> L-Glutamine + 5-Phospho-alpha-D-ribose 1-diphosphate + H2O (R01072, EC 2.4.2.14). Catalysed by amidophosphoribosyltransferase: purF (MOTHE_c20950).
  L-Aspartate <=> Oxaloacetate. L-Aspartate + 2-Oxoglutarate <=> Oxaloacetate + L-Glutamate (R00355, EC 2.6.1.1). Catalysed by aspartate aminotransferase: MOTHE_c14800.
  L-Aspartate => Fumarate. L-Aspartate <=> Fumarate + Ammonia (R00490, EC 4.3.1.1). Catalysed by aspartate ammonia-lyase: aspA (MOTHE_c12540).
  L-Aspartate <=> L-Asparagine. ATP + L-Aspartate + L-Glutamine + H2O <=> AMP + Diphosphate + L-Asparagine + L-Glutamate (R00578, EC 6.3.5.4). Catalysed by asparagine synthase (glutamine-hydrolysing): asnO (MOTHE_c12820).
  L-Aspartate => N6-(1,2-Dicarboxyethyl)-AMP. GTP + IMP + L-Aspartate <=> GDP + Orthophosphate + N6-(1,2-Dicarboxyethyl)-AMP (R01135, EC 6.3.4.4). Catalysed by adenylosuccinate synthase: purA (MOTHE_c23840).
  N6-(1,2-Dicarboxyethyl)-AMP => Fumarate. N6-(1,2-Dicarboxyethyl)-AMP <=> Fumarate + AMP (R01083, EC 4.3.2.2). Catalysed by adenylosuccinate lyase: purB (MOTHE_c21000).
  L-Aspartate => N-Carbamoyl-L-aspartate. Carbamoyl phosphate + L-Aspartate <=> Orthophosphate + N-Carbamoyl-L-aspartate (R01397, EC 2.1.3.2). Catalysed by aspartate carbamoyltransferase catalytic subunit: pyrB (MOTHE_c08250).
  L-Aspartate => N-(L-Arginino)succinate. ATP + L-Citrulline + L-Aspartate <=> AMP + Diphosphate + N-(L-Arginino)succinate (R01954, EC 6.3.4.5). Catalysed by argininosuccinate synthase: argG (MOTHE_c23550).
  N-(L-Arginino)succinate => Fumarate. N-(L-Arginino)succinate <=> Fumarate + L-Arginine (R01086, EC 4.3.2.1). Catalysed by argininosuccinate lyase: argH1 (MOTHE_c23540).
